Path2Models BMID000000140695: Aminoacyl-tRNA biosynthesis
Organism: Erysipelothrix rhusiopathiae (strain Fujisawa)
24 reactions and 24 genes.
The model assigns no subsystems; reactions are grouped by the KEGG pathway of their KEGG reaction, so a group may be only a fragment of its pathway. Arrows are two-way because the pipeline did not curate directions.

- (6S)-5,6,7,8-tetrahydrofolate + N-formylmethionyl-tRNA(fMet) <=> 10-formyltetrahydrofolate(2-) + Met-tRNA(Met) in the intracellular. 10-Formyltetrahydrofolate:L-methionyl-tRNA N-formyltransferase (EC 2.1.2.9), encoded by fmt [ERH_0482].
- H(+) + diphosphate(3-) + AMP + Met-tRNA(Met) <=> ATP + L-methionine zwitterion + tRNA(Met) in the intracellular. L-Methionine:tRNAMet ligase (AMP-forming) (EC 6.1.1.10), encoded by metG [ERH_1686].
- H(+) + ATP + L-cysteine zwitterion + tRNA(Cys) <=> diphosphate(3-) + AMP + L-cysteinyl-tRNA(Cys) in the intracellular. L-Cysteine:tRNA(Cys) ligase (AMP-forming) (EC 6.1.1.16), encoded by cysS [ERH_1533].
- H(+) + diphosphate(3-) + AMP + L-isoleucyl-tRNA(Ile) <=> L-isoleucine zwitterion + ATP + tRNA(Ile) in the intracellular. L-Isoleucine:tRNA(Ile) ligase (AMP-forming) (EC 6.1.1.5), encoded by ileS [ERH_1068].
- H(+) + diphosphate(3-) + AMP + Asn-tRNA(Asn) <=> L-asparagine zwitterion + ATP + tRNA(Asn) in the intracellular. L-Asparagine:tRNA(Asn) ligase (AMP-forming) (EC 6.1.1.22), encoded by asnS [ERH_1054].
- H(+) + diphosphate(3-) + AMP + L-histidyl-tRNA(His) <=> L-histidine zwitterion + ATP + tRNA(His) in the intracellular. L-Histidine:tRNA(His) ligase (AMP-forming) (EC 6.1.1.21), encoded by hisS [ERH_0537].
- H(+) + diphosphate(3-) + AMP + L-phenylalanyl-tRNA(Phe) <=> ATP + tRNA(Phe) + L-phenylalanine in the intracellular. L-Phenylalanine:tRNA(Ala) ligase (AMP-forming) (EC 6.1.1.20), encoded by pheT [ERH_0943] or pheS [ERH_0944].
- 2 H(+) + diphosphate(3-) + AMP + Arg-tRNA(Arg) <=> ATP + L-argininium(1+) + tRNA(Arg) in the intracellular. L-Arginine:tRNA(Arg) ligase (AMP-forming) (EC 6.1.1.19), encoded by argS [ERH_1510].
- H(+) + diphosphate(3-) + AMP + glycyl-tRNA(Gly) <=> glycine + ATP + tRNA(Gly) in the intracellular. glycine:tRNA(Gly) ligase (AMP-forming) (EC 6.1.1.14), encoded by ERH_RS04905 [ERH_0970].
- ATP + L-aspartate(1-) + tRNA(Asp) <=> diphosphate(3-) + AMP + L-aspartyl-tRNA(Asn) in the intracellular. L-Aspartate:tRNA(Asp) ligase (AMP-forming) (EC 6.1.1.12, 6.1.1.23), encoded by aspS [ERH_0538].
- H2O + ATP + L-glutamine zwitterion + L-aspartyl-tRNA(Asn) <=> 2 H(+) + ADP + L-glutamate + Asn-tRNA(Asn) + phosphate in the intracellular. Asp-tRNA(Asn):L-glutamine amido-ligase (ADP-forming) (EC 6.3.5.6), encoded by gatC [ERH_0340] or ERH_RS01740 [ERH_0341] or gatB [ERH_0342].
- H2O + ATP + L-glutamine zwitterion + L-glutamyl-tRNA(Glu) <=> 2 H(+) + ADP + L-glutamate + Gln-tRNA(Gln) + phosphate in the intracellular. Glu-tRNA(Gln):L-glutamine amido-ligase(ADP-forming) (EC 6.3.5.7), encoded by gatC [ERH_0340] or ERH_RS01740 [ERH_0341] or gatB [ERH_0342].
- H(+) + ATP + tRNA(Gln) + L-glutamate <=> diphosphate(3-) + AMP + L-glutamyl-tRNA(Glu) in the intracellular. L-Glutamate:tRNA(Gln) ligase (AMP-forming) (EC 6.1.1.24), encoded by gltX [ERH_1638].
- ATP + L-glutamate + tRNA(Glu) <=> diphosphate(3-) + AMP + L-glutamyl-tRNA(Glu) in the intracellular. L-glutamate:tRNA(Glu) ligase (AMP-forming) (EC 6.1.1.17, 6.1.1.24), encoded by gltX [ERH_1638].
- H(+) + diphosphate(3-) + AMP + L-seryl-tRNA(Ser) <=> ATP + L-serine + tRNA(Ser) in the intracellular. L-Serine:tRNA(Ser) ligase (AMP-forming) (EC 6.1.1.11), encoded by serS [ERH_0010].
- H(+) + ATP + L-serine + tRNA(Sec) <=> diphosphate(3-) + AMP + L-seryl-tRNA(Sec) in the intracellular. L-serine:tRNASec ligase (AMP-forming) (EC 6.1.1.11), encoded by serS [ERH_0010].
- H(+) + diphosphate(3-) + AMP + L-valyl-tRNA(Val) <=> L-valine zwitterion + ATP + tRNA(Val) in the intracellular. L-Valine:tRNAVal ligase (AMP-forming) (EC 6.1.1.9), encoded by ERH_RS05555 [ERH_1088].
- H(+) + diphosphate(3-) + AMP + Ala-tRNA(Ala) <=> ATP + L-alanine zwitterion + tRNA(Ala) in the intracellular. L-Alanine:tRNA(Ala) ligase (AMP-forming) (EC 6.1.1.7), encoded by alaS [ERH_0471].
- H(+) + ATP + L-lysinium(1+) + MNXM95609 <=> diphosphate(3-) + AMP + L-lysyl-tRNA(Lys) in the intracellular. L-Lysine:tRNALys ligase (AMP-forming) (EC 6.1.1.6), encoded by lysS [ERH_1597].
- H(+) + diphosphate(3-) + AMP + Leu-tRNA(Leu) <=> L-leucine zwitterion + ATP + tRNA(Leu) in the intracellular. L-Leucine:tRNA(Leu) ligase (AMP-forming) (EC 6.1.1.4), encoded by leuS [ERH_0181].
- H(+) + diphosphate(3-) + AMP + L-threonyl-tRNA(Thr) <=> L-threonine zwitterion + ATP + tRNA(Thr) in the intracellular. L-Threonine:tRNA(Thr) ligase (AMP-forming) (EC 6.1.1.3), encoded by thrS [ERH_1007].
- H(+) + diphosphate(3-) + AMP + L-tryptophyl-tRNA(Trp) <=> ATP + tRNA(Trp) + L-tryptophan zwitterion in the intracellular. L-Tryptophan -tRNA(Trp) ligase (AMP-forming) (EC 6.1.1.2), encoded by trpS [ERH_0673].
- H(+) + diphosphate(3-) + AMP + L-tyrosyl-tRNA(Tyr) <=> ATP + L-tyrosine zwitterion + tRNA(Tyr) in the intracellular. L-Tyrosine:tRNA(Tyr) ligase (AMP-forming) (EC 6.1.1.1), encoded by tyrS [ERH_0504].
- H(+) + diphosphate(3-) + AMP + L-prolyl-tRNA(Pro) <=> L-proline + ATP + tRNA(Pro) in the intracellular. L-proline:tRNA(Pro) ligase (AMP-forming) (EC 6.1.1.15), encoded by ERH_RS03420 [ERH_0670].

Genes: fmt, ileS, asnS, hisS, pheT, pheS, argS, cysS, ERH_RS04905, aspS, serS, metG, ERH_RS05555, alaS, lysS, leuS, thrS, trpS, tyrS, ERH_RS03420, gatC, ERH_RS01740, gatB, gltX